EMBL GEMs Lactobacillus vaccinostercus DSM 20634: Tyrosine metabolism
Organism: Lactobacillus vaccinostercus DSM 20634
3 reactions and 2 genes.
The model file names no subsystems; reactions are grouped by the subsystem or pathway that their identifiers have in BiGG, VMH, KEGG or MetaCyc, so a group may be only a fragment of its pathway.

- 5-Carboxymethyl-2-hydroxymuconate → 5-Carboxy-2-oxohept-3-enedioate in the cytosol. 5 carboxymethyl 2 hydroxymuconate delta isomerase (EC 5.3.3.10), no gene assigned.
- 2-Hydroxyhepta-2-4-dienedioate ⇌ 2-Oxohept-3-ene-1,7-dioate in the cytosol. 2-hydroxyhepta-2,4-diene-1,7-dioate isomerase, encoded by WP_057777667.1.
- H2O + 2-Oxohept-3-ene-1,7-dioate → 2,4-Dihydroxyhept-2-enedioate in the cytosol. 2-oxo-hept-3-ene-1,7-dioate hydratase (EC 4.2.1.-), encoded by WP_057778332.1.